Path2Models BMID000000142440: Galactose metabolism
Organism: Helicobacter pylori Aklavik86
5 reactions and 4 genes.
The model assigns no subsystems; reactions are grouped by the KEGG pathway of their KEGG reaction, so a group may be only a fragment of its pathway. Arrows are two-way because the pipeline did not curate directions.

1. alpha-D-Glucose 1-phosphate 1,6-phosphomutase (MNXR34277_i), EC 5.4.2.10, 5.4.2.2, 5.4.2.5, 5.4.2.6, 5.4.2.8
   alpha-D-glucose 6-phosphate(2-) <-> alpha-D-glucose 1-phosphate(2-)  (intracellular)
   Genes: HPAKL86_06770

2. UTP:alpha-D-glucose-1-phosphate uridylyltransferase (MNXR37123_i), EC 2.7.7.9
   H(+) + diphosphate(3-) + UDP-D-glucose(2-) <-> H(+) + UTP (3-) + alpha-D-glucose 1-phosphate(2-)  (intracellular)
   Genes: HPAKL86_04835

3. ATP:alpha-D-glucose 6-phosphotransferase (MNXR14890_i), EC 2.7.1.1, 2.7.1.2
   H(+) + alpha-D-glucose 6-phosphate(2-) + ADP <-> ATP + alpha-D-glucose  (intracellular)
   Genes: HPAKL86_05735

4. alpha-D-Glucose 6-phosphate phosphohydrolase (MNXR14892_i), EC 3.1.3.9
   H2O + alpha-D-glucose 6-phosphate(2-) <-> phosphate + alpha-D-glucose  (intracellular)
   Genes: HPAKL86_05735

5. UDP-glucose 4-epimerase (MNXR55998_i), EC 5.1.3.2
   UDP-D-glucose(2-) <-> UDP-alpha-D-galactose  (intracellular)
   Genes: HPAKL86_05820